AGORA2 Enterococcus faecium E1578: Reactions with no subsystem
Organism: Enterococcus faecium E1578
6 reactions and 6 genes.

- ADP [cytosol] + 4 H+ [extracellular space] + phosphate [cytosol] => ATP [cytosol] + H2O [cytosol] + 3 H+ [cytosol]. ATP synthase (four protons for one ATP) (EC 3.6.3.14), encoded by unknown gene and OIC_RS09355 and OIC_RS09350 and unknown genes and OIC_RS09365 and OIC_RS09360 and unknown gene and OIC_RS09345. MetaNetX MNXR81785.
- Reduced ferredoxin + NADP+ => Oxidized ferredoxin + H+ + NADPH in the cytosol. frdo (EC 1.18.1.2), no gene assigned.
- H+ + Menaquinone 8 + NADH => Menaquinol 8 + NAD+ in the cytosol. NADH dehydrogenase (menaquinone-8 & 0 protons) (EC 1.6.5.3), encoded by OIC_RS17105. MetaNetX MNXR83428.
- H+ + NADH + Ubiquinone-8 => NAD+ + Ubiquinol-8 in the cytosol. NADH dehydrogenase (ubiquinone-8 ) (EC 1.6.5.3), encoded by OIC_RS17105. MetaNetX MNXR83430.
- 2-Demethylmenaquinone 8 + H+ + NADH => 2-Demethylmenaquinol 8 + NAD+ in the cytosol. NADH dehydrogenase (demethylmenaquinone-8 & 0 protons) (EC 1.6.5.3), encoded by OIC_RS17105. MetaNetX MNXR26765.
- 0.0079397 10-Formyltetrahydrofolate + 0.0079397 2-Demethylmenaquinone 8 + 0.0079397 5-Methyltetrahydrofolate + 0.0079397 acyl carrier protein + 0.0018061 Peptidoglycan polymer (n subunits) + 0.0079397 Adenosylcobalamin + 0.0018061 Anteisoheptadecanoyllipoteichoic acid (n=24), linked, unsubstituted + 0.0018061 Anteisoheptadecanoyllipoteichoic acid (n=24), linked, N-acetyl-D-glucosamine + 0.0018061 Anteisoheptadecanoyllipoteichoic acid (n=24), linked, D-alanine substituted + 0.0018061 Anteisoheptadecanoyllipoteichoic acid (n=24), linked, glucose substituted + 0.26756 L-alanine + 0.0079397 S-Adenosyl-L-methionine + 0.1934 L-arginine + 0.14833 L-asparagine + 0.14833 L-aspartate + 41.2914 ATP + 0.0079397 calcium(2+) + 0.0079397 Chloride + 0.0085871 cardiolipin (tetraoctadecanoyl, n-C18:0) + 0.0085871 cardiolipin (14-methyl-hexadecanoyl, anteiso-C17) + 0.0085871 cardiolipin (15-methyl-hexadecanoyl, iso-C17) + 0.0079397 CoA + 0.0079397 Co2+ + 0.026124 CTP + 0.0079397 Cu2+ + 0.056954 L-cysteine + 0.016448 dATP + 0.010428 dCTP + 0.010428 dGTP + DNA replication + 0.016448 dTTP + 0.0079397 FAD + 0.0079397 Fe2+ + 0.0079397 Fe3+ + 0.261 L-glutamine + 0.261 L-glutamate + 0.40933 Glycine + 0.0018061 glycerol teichoic acid (n=45), linked, unsubstituted + 0.0018061 glycerol teichoic acid (n=45), linked, D-ala substituted + 0.0018061 glycerol teichoic acid (n=45), linked, glucose substituted + 0.0079397 Reduced glutathione + 0.042403 GTP + 41.257 H+ + 0.081948 L-histidine + 0.0018061 Isoheptadecanoyllipoteichoic acid (n=24), linked, unsubstituted + 0.0018061 Isoheptadecanoyllipoteichoic acid (n=24), linked, N-acetyl-D-glucosamine + 0.0018061 Isoheptadecanoyllipoteichoic acid (n=24), linked, D-alanine substituted + 0.0018061 Isoheptadecanoyllipoteichoic acid (n=24), linked, glucose substituted + 0.27043 L-isoleucine + 0.0079397 potassium + 0.34746 L-leucine + 0.3237 L-lysine + 0.1135 L-methionine + 0.0079397 magnesium + 0.0079397 Mn2+ + 0.0079397 Menaquinone 8 + 0.0079397 NAD+ + 0.0079397 NADP+ + 0.0085871 phosphatidylethanolamine (dioctadecanoyl, n-C18:0) + 0.0085871 Phosphatidylethanolamine (14-methyl-hexadecanoyl, anteiso-C17) + 0.0085871 Phosphatidylethanolamine (15-methyl-hexadecanoyl, iso-C17) + 0.0085871 Phosphatidylglycerol (dioctadecanoyl, n-C18:0) + 0.0085871 Phosphatidylglycerol (14-methyl-hexadecanoyl, anteiso-C17) + 0.0085871 Phosphatidylglycerol (15-methyl-hexadecanoyl, iso-C17) + 0.17619 L-phenylalanine + 0.0079397 Protoheme + 0.16103 L-proline + Protein biosynthesis + 0.0079397 Putrescine + 0.0079397 Pyridoxal 5-phosphate + 0.0079397 Ubiquinone-8 + 0.0079397 Riboflavin + RNA transcription + 0.21675 L-serine + 0.0079397 Siroheme + 0.0079397 sulfate + 0.0079397 Spermidine + 0.0018061 Stearoyllipoteichoic acid (n=24), linked, unsubstituted + 0.0018061 Stearoyllipoteichoic acid (n=24), linked, N-acetyl-D-glucosamine + 0.0018061 Stearoyllipoteichoic acid (n=24), linked, D-alanine substituted + 0.0018061 Stearoyllipoteichoic acid (n=24), linked, glucose substituted + 0.0018061 minor teichoic acid (acetylgalactosamine glucose phosphate, n=30) + 0.0079397 5,6,7,8-Tetrahydrofolate + 0.0079397 Thiamine diphosphate + 0.18684 L-threonine + 0.054496 L-tryptophan + 0.11104 L-tyrosine + 0.0018061 Undecaprenyl diphosphate + 0.028225 UTP + 0.30772 L-valine + 0.0079397 Zinc => 0.0072242 Peptidoglycan polymer (n-1 subunits) + 41.257 ADP + 0.0079397 apoprotein + Produced biomass + 0.0079397 Cobinamide + 0.0079397 5,6-Dimethylbenzimidazole + 45.354 H2O + 41.2491 phosphate + 0.1849 Diphosphate in the cytosol. bio1, no gene assigned.